Path2Models BMID000000141826: D-Alanine metabolism
Organism: Desulfotomaculum carboxydivorans (strain DSM 14880 / VKM B-2319 / CO-1-SRB)
2 reactions and 4 genes.
The model assigns no subsystems; reactions are grouped by the KEGG pathway of their KEGG reaction, so a group may be only a fragment of its pathway. Arrows are two-way because the pipeline did not curate directions.

1. D-alanine:D-alanine ligase (ADP-forming), EC 6.3.2.4
   H(+) + D-alanyl-D-alanine + ADP + phosphate <-> 2 D-alanine zwitterion + ATP  (intracellular)
   Genes: Desca_1357 or MetaCyc_GHXC_1415_MONOMER

2. alanine racemase, EC 5.1.1.1
   D-alanine zwitterion <-> L-alanine zwitterion  (intracellular)
   Genes: Desca_0490 or MetaCyc_GHXC_524_MONOMER

Genes: Desca_1357, MetaCyc_GHXC_1415_MONOMER, Desca_0490, MetaCyc_GHXC_524_MONOMER